Cholesterol metabolism in an organism or community that the file does not name
Subsystem of workspaceFinalTests12thSep (franciscozorrilla/Chalmers-iGEM2018), a genome-scale metabolic model of an organism or community that the file does not name. It holds 6 reactions and 8 genes.

reaction | equation | compartment | EC | gene rule | PMID
HMR_1451 | (R)-5-diphosphomevalonate + ATP → ADP + CO2 + isopentenyl-pPP + Pi | system | 4.1.1.33 | MVD | -
HMR_1457 | dimethylallyl-PP + isopentenyl-pPP → geranyl-PP + PPi | system | 2.5.1.1, 2.5.1.10, 2.5.1.29 | GGPS1 or FDPS or ENSG00000231087 | -
HMR_1460 | geranyl-PP + isopentenyl-pPP → farnesyl-PP + PPi | system | 2.5.1.1, 2.5.1.10, 2.5.1.29 | GGPS1 or FDPS or ENSG00000231087 | -
HMR_1531 | H+ + NADH + O2 + provitamin D3 → 27alpha-hydroxy-7-dehydrocholesterol + H2O + NAD+ | system | 1.14.13.15 | CYP27A1 | -
HMR_1570 | H+ + NADPH + zymosterol → cholestenol + NADP+ | system | 1.3.1.72 | DHCR24 | -
HMR_1577 | HMG-CoA → acetoacetate + acetyl-CoA | system | 4.1.3.4 | HMGCL or HMGCLL1 | -